# One carbon pool by folate - Francisella philomiragia GA01-2801
KEGG pathway fpj00670
Organism: Francisella philomiragia GA01-2801 (Prokaryotes > Bacteria > other Gammaproteobacteria > Francisella)
Projected from a reference pathway through KEGG orthologs, so not all of it need apply to this organism.
Class: Metabolism > Metabolism of cofactors and vitamins

[C1-unit interconversion, prokaryotes (module M00140, partly present)]
1. Tetrahydrofolate <=> 5,10-Methylenetetrahydrofolate. 5,10-Methylenetetrahydrofolate + Glycine + H2O <=> Tetrahydrofolate + L-Serine (R00945, EC 2.1.2.1). Catalysed by glycine hydroxymethyltransferase: LA02_1103.
2. 5,10-Methylenetetrahydrofolate <=> 5,10-Methenyltetrahydrofolate. 5,10-Methylenetetrahydrofolate + NADP+ <=> 5,10-Methenyltetrahydrofolate + NADPH (R01220, EC 1.5.1.5). Catalysed by methylenetetrahydrofolate dehydrogenase (NADP+) / methenyltetrahydrofolate cyclohydrolase: folD (LA02_26).
3. 5,10-Methenyltetrahydrofolate <=> 10-Formyltetrahydrofolate. 5,10-Methenyltetrahydrofolate + H2O <=> 10-Formyltetrahydrofolate + H+ (R01655, EC 3.5.4.9). Catalysed by methylenetetrahydrofolate dehydrogenase (NADP+) / methenyltetrahydrofolate cyclohydrolase: folD.
4. 10-Formyltetrahydrofolate <=> Tetrahydrofolate. Reaction R00943. No gene is listed for this step.

[Further reactions]
* Tetrahydrofolate <=> 5,10-Methylenetetrahydrofolate. [Protein]-S8-aminomethyldihydrolipoyllysine + Tetrahydrofolate <=> Dihydrolipoylprotein + 5,10-Methylenetetrahydrofolate + Ammonia (R04125, EC 2.1.2.10). Catalysed by glycine cleavage system T protein (aminomethyltransferase): gcvT (LA02_1951).
* 5,10-Methylenetetrahydrofolate <=> Dihydrofolate. dUMP + 5,10-Methylenetetrahydrofolate <=> Dihydrofolate + dTMP (R02101, EC 2.1.1.45). Catalysed by thymidylate synthase: thyA (LA02_1111).
* Dihydrofolate <=> Tetrahydrofolate. Tetrahydrofolate + NAD+ <=> Dihydrofolate + NADH + H+ (R00936, EC 1.5.1.3). Catalysed by dihydrofolate reductase: dfrA (LA02_214).
* Dihydrofolate <=> Tetrahydrofolate. Tetrahydrofolate + NADP+ <=> Dihydrofolate + NADPH + H+ (R00939, EC 1.5.1.3). Catalysed by dihydrofolate reductase: dfrA.
* 5,10-Methenyltetrahydrofolate => Folinic acid. Folinic acid <=> 5,10-Methenyltetrahydrofolate + H2O (R02300, EC 2.1.2.10). Catalysed by glycine cleavage system T protein (aminomethyltransferase): gcvT.
* Folinic acid => 5,10-Methenyltetrahydrofolate. ATP + Folinic acid + H+ <=> ADP + Orthophosphate + 5,10-Methenyltetrahydrofolate (R02301, EC 6.3.3.2). Catalysed by 5-formyltetrahydrofolate cyclo-ligase: LA02_1120.
* 5,10-Methenyltetrahydrofolate => Tetrahydrofolate. 5'-Phosphoribosylglycinamide + 5,10-Methenyltetrahydrofolate + H2O <=> 5'-Phosphoribosyl-N-formylglycinamide + Tetrahydrofolate (R04326, EC 2.1.2.2). Catalysed by phosphoribosylglycinamide formyltransferase 1: purN (LA02_23).
* 10-Formyltetrahydrofolate => Tetrahydrofolate. 10-Formyltetrahydrofolate + H2O <=> Formate + Tetrahydrofolate (R00944, EC 3.5.1.10). Catalysed by formyltetrahydrofolate deformylase: purU (LA02_1822).
* 10-Formyltetrahydrofolate => Tetrahydrofolate. L-Methionyl-tRNA + 10-Formyltetrahydrofolate <=> Tetrahydrofolate + N-Formylmethionyl-tRNA (R03940, EC 2.1.2.9). Catalysed by methionyl-tRNA formyltransferase: fmt (LA02_1512).
* 10-Formyltetrahydrofolate <=> Tetrahydrofolate. 10-Formyltetrahydrofolate + 5'-Phosphoribosylglycinamide <=> Tetrahydrofolate + 5'-Phosphoribosyl-N-formylglycinamide (R04325, EC 2.1.2.2). Catalysed by phosphoribosylglycinamide formyltransferase 1: purN.
* 10-Formyltetrahydrofolate <=> Tetrahydrofolate. 10-Formyltetrahydrofolate + 1-(5'-Phosphoribosyl)-5-amino-4-imidazolecarboxamide <=> Tetrahydrofolate + 1-(5'-Phosphoribosyl)-5-formamido-4-imidazolecarboxamide (R04560, EC 2.1.2.3). Catalysed by phosphoribosylaminoimidazolecarboxamide formyltransferase / IMP cyclohydrolase: purH (LA02_262).
* Folate => Tetrahydrofolate. Tetrahydrofolate + 2 NAD+ <=> Folate + 2 NADH + 2 H+ (R00937, EC 1.5.1.3). Catalysed by dihydrofolate reductase: dfrA.
* Folate => Tetrahydrofolate. Tetrahydrofolate + 2 NADP+ <=> Folate + 2 NADPH + 2 H+ (R00940, EC 1.5.1.3). Catalysed by dihydrofolate reductase: dfrA.
* Folate <=> Dihydrofolate. Dihydrofolate + NAD+ <=> Folate + NADH + H+ (R02235, EC 1.5.1.3). Catalysed by dihydrofolate reductase: dfrA.
* Folate <=> Dihydrofolate. Dihydrofolate + NADP+ <=> Folate + NADPH + H+ (R02236, EC 1.5.1.3). Catalysed by dihydrofolate reductase: dfrA.

[Modules complete in this genome]
* Glycine cleavage system (M00621)
